Vitamin B6 metabolism in Aquifex aeolicus (strain VF5)
Subsystem of Path2Models BMID000000141549, a genome-scale metabolic model of Aquifex aeolicus (strain VF5). It holds 8 reactions and 7 genes.
The model assigns no subsystems; reactions are grouped by the KEGG pathway of their KEGG reaction, so a group may be only a fragment of its pathway. Arrows are two-way because the pipeline did not curate directions.

1. pyridoxine 5'-phosphate synthase, EC 2.6.99.2
   H(+) + 2 H2O + pyridoxine 5'-phosphate(2-) + phosphate ⇌ 3-ammonio-2-oxopropyl phosphate(1-) + 1-deoxy-D-xylulose 5-phosphate(2-)  (intracellular)
   Genes: aq_1423 or MetaCyc_GJBH_1023_MONOMER
   KEGG R05838

2. R07406, EC 1.1.1.262
   2 H(+) + (2S)-2-amino-3-oxo-4-(phosphonatooxy)butanoate ⇌ 3-ammonio-2-oxopropyl phosphate(1-) + CO(2)  (intracellular)
   KEGG R07406

3. Pyridoxine 5-phosphate:oxygen oxidoreductase, EC 1.4.3.5
   dioxygen + pyridoxine 5'-phosphate(2-) ⇌ pyridoxal 5'-phosphate + hydrogen peroxide  (intracellular)
   KEGG R00278

4. O-Phospho-4-hydroxy-L-threonine phospho-lyase (adding water), EC 4.2.3.1
   H2O + 4-(phosphonooxy)-L-threonine ⇌ 4-hydroxy-L-threonine + phosphate  (intracellular)
   Genes: aq_425 or aq_608
   KEGG R05086

5. NAD-dependent threonine 4-phosphate dehydrogenase, EC 1.1.1.262
   2 H(+) + NADH(2-) + (2S)-2-amino-3-oxo-4-(phosphonatooxy)butanoate ⇌ 4-(phosphonooxy)-L-threonine + NAD(+)  (intracellular)
   Genes: aq_852
   KEGG R05681

6. 4-phospho-D-erythronate:NAD+ 2-oxidoreductase, EC 1.1.1.290
   H(+) + NADH(2-) + (R)-3-hydroxy-2-oxo-4-(phosphonatoooxy)butanoate ⇌ 4-O-phosphonato-D-erythronate(3-) + NAD(+)  (intracellular)
   Genes: MetaCyc_GJBH_1364_MONOMER
   KEGG R04210

7. D-erythrose 4-phosphate:NAD+ oxidoreductase, EC 1.2.1.72
   H2O + D-erythrose 4-phosphate(2-) + NAD(+) ⇌ 2 H(+) + NADH(2-) + 4-O-phosphonato-D-erythronate(3-)  (intracellular)
   Genes: MetaCyc_GJBH_759_MONOMER
   KEGG R01825

8. O-Phospho-4-hydroxy-L-threonine:2-oxoglutarate aminotransferase, EC 2.6.1.52
   2-oxoglutarate + 4-(phosphonooxy)-L-threonine ⇌ (R)-3-hydroxy-2-oxo-4-(phosphonatoooxy)butanoate + L-glutamate  (intracellular)
   KEGG R05085

Genes: aq_425, aq_608, aq_852, aq_1423, MetaCyc_GJBH_1023_MONOMER, MetaCyc_GJBH_1364_MONOMER, MetaCyc_GJBH_759_MONOMER